AGORA2 Campylobacter coli 86119: Sulfur metabolism
Organism: Campylobacter coli 86119
9 reactions and 9 genes.

1. S-Alkyl-L-cysteine S-oxide alkyl-sulfenate-lyase
   S-Alkyl-L-cysteine S-oxide <-> 2-aminoacrylic acid + Alkyl sulfenate  (cytosol)
   Genes: WP_004289212.1 or CCO16_RS04260

2. thiol-containing-reductant:hydroperoxide oxidoreductase
   2 Aryl thiol + Hydroperoxide <-> H2O + alcohol + Oxidized thiol-containing reductant (R-S-S-R)  (cytosol)
   Genes: bcp [WP_002778035.1]

3. 2-mercaptoethanesulfonate,acetoacetate:NADP+ oxidoreductase
   Acetoacetate + Coenzyme M + NADP+ <-> CO2 + NADPH + 2-(2-Oxopropylthio)ethanesulfonate  (cytosol)
   Genes: trxB [WP_002785476.1]

4. S-Methyl-3-phospho-1-thio-D-glycerate phosphohydrolase
   H2O + S-Methyl-3-phospho-1-thio-D-glycerate <-> H+ + S-Methyl-1-thio-D-glycerate + phosphate  (cytosol)
   Genes: CCO16_RS04155

5. Sulfoacetaldehyde acetyltransferase, EC 2.3.3.15
   phosphate + Sulfoacetaldehyde -> Acetyl phosphate + H+ + Sulfite  (cytosol)
   Genes: CCO16_RS07925

6. AMP,sulfite:(FAD) oxidoreductase, EC 1.8.99.2
   AMP + FAD + 2 H+ + Sulfite <-> 5-adenylyl sulfate(2-) + FADH2  (cytosol)
   MetaNetX MNXR85785

7. sulfite reductase (NADPH2), EC 1.8.1.2
   5 H+ + 3 NADPH + Sulfite -> 3 H2O + Hydrogen sulfide + 3 NADP+  (cytosol)

8. Thiosulfate thiol sulfurtransferase
   2 Reduced glutathione + thiosulfate(2-) <-> Oxidized glutathione + Hydrogen sulfide + Sulfite  (cytosol)
   Genes: CCO16_RS08025
   MetaNetX MNXR84885

9. Thioredoxin reductase (EC 1.8.1.9)
   H+ + NADPH + Oxidized thioredoxin <-> NADP+ + Reduced thioredoxin  (cytosol)
   Genes: CCO16_RS04655 or CCO16_RS03260
   MetaNetX MNXR84310